One subsystem of AGORA2 Salmonella enterica subsp enterica serovar Heidelberg str CFSAN00328, a genome-scale metabolic model of Salmonella enterica subsp enterica serovar Heidelberg str CFSAN00328, version 2.01: 12 reactions and 11 genes.

1. 3-methyl-2-oxobutanoate hydroxymethyltransferase, EC 2.1.2.11
   3-methyl-2-oxobutanoate + H2O + 5,10-Methylenetetrahydrofolate => 2-Dehydropantoate + 5,6,7,8-Tetrahydrofolate  (cytosol)
   Genes: 1182170.3.1424.peg

2. 2-dehydropantoate 2-reductase, EC 1.1.1.169
   2-Dehydropantoate + H+ + NADPH => NADP+ + (R)-Pantoate  (cytosol)
   Genes: 1182170.3.2315.peg or 1182170.3.629.peg

3. pantothenate synthase, EC 6.3.2.1
   beta-alanine + ATP + (R)-Pantoate => AMP + H+ + (R)-Pantothenate + Diphosphate  (cytosol)
   Genes: 1182170.3.1425.peg

4. Pantothenate Kinase, EC 2.7.1.33
   ATP + (R)-Pantothenate => D-4-Phosphopantothenate + ADP + H+  (cytosol)
   Genes: 1182170.3.858_7.peg

5. Phosphopantothenate-Cysteine Ligase, EC 6.3.2.-, 6.3.2.5
   D-4-Phosphopantothenate + ATP + L-cysteine => N-((R)-4-Phosphopantothenoyl)-L-cysteine + AMP + H+ + Diphosphate  (cytosol)
   Genes: CFSAN00328_RS26440

6. Phosphopantothenoylcysteine Decarboxylase, EC 4.1.1.36
   N-((R)-4-Phosphopantothenoyl)-L-cysteine + H+ => CO2 + Pantetheine 4-phosphate  (cytosol)
   Genes: 1182170.3.493.peg

7. Phosphopantetheine Adenylyltransferase (Ec 2.7.7.3)
   ATP + H+ + Pantetheine 4-phosphate => Dephospho-CoA + Diphosphate  (cytosol)
   Genes: 1182170.3.488_15.peg

8. Dephospho Coenzyme A Kinase, EC 2.7.1.24
   ATP + Dephospho-CoA => ADP + CoA + H+  (cytosol)
   Genes: 1182170.3.1485_12.peg

9. ATP:Pantothenate 4-Phosphotransferase, EC 2.7.1.33
   ATP + pantetheine <=> ADP + H+ + Pantetheine 4-phosphate  (cytosol)
   Genes: 1182170.3.858_7.peg

10. (R)-4-Phosphopantothenate:L-Cysteine Ligase Ec:6.3.2.5
   D-4-Phosphopantothenate + CTP + L-cysteine => N-((R)-4-Phosphopantothenoyl)-L-cysteine + CMP + H+ + Diphosphate  (cytosol)
   Genes: 1182170.3.493.peg

11. acyl-carrier protein synthase, EC 2.7.8.7
   apoprotein + CoA => acyl carrier protein + H+ + adenosine 3,5-bismonophosphate(4-)  (cytosol)
   Genes: CFSAN00328_RS27090

12. [acyl-carrier-protein] phosphodiesterase, EC 3.1.4.14
   acyl carrier protein + H2O => apoprotein + H+ + Pantetheine 4-phosphate  (cytosol)
   Genes: CFSAN00328_RS34785

Subsystem: CoA synthesis